One subsystem of mut-ms (babakml/FBA_perturbation), a genome-scale metabolic model of an organism or community that the file does not name: 7 reactions and 6 genes.
The model file names no subsystems; reactions are grouped by the subsystem or pathway that their identifiers have in BiGG, VMH, KEGG or MetaCyc, so a group may be only a fragment of its pathway.

reaction | equation | compartment | EC | gene rule | PMID
shikimate kinase | ATP + Shikimate → ADP + H+ + Shikimate 5-phosphate | cytosol | 2.7.1.71 | EF1567 | -
3-phosphoshikimate 1-carboxyvinyltransferase | Phosphoenolpyruvate + Shikimate 5-phosphate ⇌ 5-O-(1-Carboxyvinyl)-3-phosphoshikimate + Phosphate | cytosol | 2.5.1.19 | EF1566 | -
chorismate synthase | 5-O-(1-Carboxyvinyl)-3-phosphoshikimate → Chorismate + Phosphate | cytosol | 4.2.3.5 | EF1564 | -
chorismate mutase | Chorismate → Prephenate | cytosol | 5.4.99.5 | EF1565 | -
prephenate dehydrogenase | Prephenate + NAD+ → NADH + 3-(4-Hydroxyphenyl)pyruvate + CO2 | cytosol | 1.3.1.12 | EF1565 | -
tyrosine transaminase | 2-Oxoglutarate + L-Tyrosine ⇌ L-Glutamate + 3-(4-Hydroxyphenyl)pyruvate | cytosol | 2.6.1.1 | EF0891 | -
3-dehydroquinate synthase | 2-Dehydro-3-deoxy-D-arabino-heptonate 7-phosphate → Phosphate + 3-Dehydroquinate | cytosol | 4.2.3.4 | EF1563 | -

Subsystem: Tyrosine, Tryptophan, and Phenylalanine Metabolism